3C02 (sirno/niche_expansion_data): Oxidative Phosphorylation
Organism: an organism or community that the file does not name
34 reactions and 59 genes.
The model file names no subsystems; reactions are grouped by the subsystem or pathway that their identifiers have in BiGG, VMH, KEGG or MetaCyc, so a group may be only a fragment of its pathway.

- ADP [cytosol] + Phosphate [cytosol] + 4 H+ [periplasm] -> ATP [cytosol] + 3 H+ [cytosol] + H2O [cytosol]. ATP synthase (four protons for one ATP) (periplasm) (EC 3.6.3.14), encoded by (SEED_fig_666_1483_peg_839 and SEED_fig_666_1483_peg_841 and SEED_fig_666_1483_peg_843 and SEED_fig_666_1483_peg_844) or (SEED_fig_666_1483_peg_404 and SEED_fig_666_1483_peg_838 and SEED_fig_666_1483_peg_839 and SEED_fig_666_1483_peg_840 and SEED_fig_666_1483_peg_841 and SEED_fig_666_1483_peg_842 and SEED_fig_666_1483_peg_845) or (SEED_fig_666_1483_peg_404 and SEED_fig_666_1483_peg_838 and SEED_fig_666_1483_peg_839 and SEED_fig_666_1483_peg_840 and SEED_fig_666_1483_peg_841 and SEED_fig_666_1483_peg_842 and SEED_fig_666_1483_peg_843 and SEED_fig_666_1483_peg_845) or (SEED_fig_666_1483_peg_404 and SEED_fig_666_1483_peg_838 and SEED_fig_666_1483_peg_839 and SEED_fig_666_1483_peg_840 and SEED_fig_666_1483_peg_841 and SEED_fig_666_1483_peg_842 and SEED_fig_666_1483_peg_843 and SEED_fig_666_1483_peg_845 and SEED_fig_666_1483_peg_846).
- 4 H+ [cytosol] + 0.5 O2 [periplasm] + 2 Ferrocytochrome c6 [periplasm] -> 2 H+ [periplasm] + H2O [periplasm] + 2 Ferricytochrome c6 [periplasm]. Cytochrome c oxidase, synechocystis (2 protons), no gene assigned.
- 2 H+ [cytosol] + 0.5 O2 [cytosol] + Ubiquinol-8 [cytosol] -> H2O [cytosol] + Ubiquinone-8 [cytosol] + 2 H+ [extracellular space]. Cytochrome oxidase bd (ubiquinol-8: 2 protons), encoded by SEED_fig_666_1483_peg_341 or (SEED_fig_666_1483_peg_3847 and SEED_fig_666_1483_peg_3848).
- 2 H+ [cytosol] + 0.5 O2 [cytosol] + Ubiquinol-8 [cytosol] -> H2O [cytosol] + Ubiquinone-8 [cytosol] + 2 H+ [periplasm]. Cytochrome oxidase bd (ubiquinol-8: 2 protons) (periplasm), encoded by SEED_fig_666_1483_peg_3848 or (SEED_fig_666_1483_peg_3847 and SEED_fig_666_1483_peg_3848).
- 2.5 H+ [cytosol] + 0.5 O2 [cytosol] + Ubiquinol-8 [cytosol] -> H2O [cytosol] + Ubiquinone-8 [cytosol] + 2.5 H+ [extracellular space]. Cytochrome oxidase bo3 (ubiquinol-8: 2.5 protons), encoded by SEED_fig_666_1483_peg_3233 and SEED_fig_666_1483_peg_3234 and SEED_fig_666_1483_peg_3235 and SEED_fig_666_1483_peg_3236.
- 4 H+ [cytosol] + 0.5 O2 [cytosol] + Ubiquinol-8 [cytosol] -> H2O [cytosol] + Ubiquinone-8 [cytosol] + 4 H+ [periplasm]. Cytochrome oxidase bo3 (ubiquinol-8: 4 protons) (periplasm), encoded by SEED_fig_666_1483_peg_3233 or SEED_fig_666_1483_peg_3236 or (SEED_fig_666_1483_peg_3233 and SEED_fig_666_1483_peg_3234 and SEED_fig_666_1483_peg_3235) or (SEED_fig_666_1483_peg_3233 and SEED_fig_666_1483_peg_3234 and SEED_fig_666_1483_peg_3236) or (SEED_fig_666_1483_peg_3233 and SEED_fig_666_1483_peg_3234 and SEED_fig_666_1483_peg_3235 and SEED_fig_666_1483_peg_3236).
- Glycerol 3-phosphate + Ubiquinone-8 -> Dihydroxyacetone phosphate + Ubiquinol-8 in the cytosol. Glycerol-3-phosphate dehydrogenase (ubiquinone-8), encoded by SEED_fig_666_1483_peg_1029.
- Ubiquinone-8 [cytosol] + D-Glucose [periplasm] + H2O [periplasm] -> Ubiquinol-8 [cytosol] + D-Gluconate [periplasm] + H+ [periplasm]. Glucose dehydrogenase (ubiquinone-8 as acceptor) (periplasm), encoded by SEED_fig_666_1483_peg_1087.
- L-Lactate + Ubiquinone-8 -> Pyruvate + Ubiquinol-8 in the cytosol. L-Lactate dehydrogenase (ubiquinone) (EC 1.1.2.3), encoded by SEED_fig_666_1483_peg_4345.
- H+ + NADH + Ubiquinone-8 -> NAD+ + Ubiquinol-8 in the cytosol. NADH dehydrogenase (ubiquinone-8 ), encoded by SEED_fig_666_1483_peg_3271.
- H+ + NADPH + Ubiquinone-8 -> NADP+ + Ubiquinol-8 in the cytosol. NADPH Quinone Reductase (Ubiquinone-8), encoded by SEED_fig_666_1483_peg_1807 or SEED_fig_666_1483_peg_517.
- NAD+ + NADPH -> NADH + NADP+ in the cytosol. NAD transhydrogenase (EC 1.6.1.3), encoded by SEED_fig_666_1483_peg_1836 or (SEED_fig_666_1483_peg_199 and SEED_fig_666_1483_peg_200).
- 5 H+ + 3 NADH + Nitrite -> 2 H2O + 3 NAD+ + Ammonium in the cytosol. Nitrite Reductase (NADH) (EC 1.7.1.4), encoded by SEED_fig_666_1483_peg_139 or (SEED_fig_666_1483_peg_138 and SEED_fig_666_1483_peg_139) or (SEED_fig_666_1483_peg_138 and SEED_fig_666_1483_peg_461) or (SEED_fig_666_1483_peg_460 and SEED_fig_666_1483_peg_461).
- H+ + NADPH + Ubiquinone -> NADP+ + Ubiquinol in the cytosol. QRr, encoded by SEED_fig_666_1483_peg_1807.
- FADH2 + Ubiquinone-8 -> FAD + Ubiquinol-8 in the cytosol. Succinate dehyrdogenase, encoded by SEED_fig_666_1483_peg_3597 and SEED_fig_666_1483_peg_3599 and SEED_fig_666_1483_peg_3600.
- NADH [cytosol] + NADP+ [cytosol] + 2 H+ [extracellular space] -> 2 H+ [cytosol] + NAD+ [cytosol] + NADPH [cytosol]. NAD(P) transhydrogenase (EC 1.6.1.1), encoded by SEED_fig_666_1483_peg_199 and SEED_fig_666_1483_peg_200.
- NADH [cytosol] + NADP+ [cytosol] + 2 H+ [periplasm] -> 2 H+ [cytosol] + NAD+ [cytosol] + NADPH [cytosol]. NAD(P) transhydrogenase (periplasm) (EC 1.6.1.1), encoded by SEED_fig_666_1483_peg_199 and SEED_fig_666_1483_peg_200.
- H+ + NADPH + Oxidized thioredoxin -> NADP+ + Reduced thioredoxin in the cytosol. Thioredoxin reductase (NADPH) (EC 1.8.1.9), encoded by SEED_fig_666_1483_peg_174 or SEED_fig_666_1483_peg_2321 or SEED_fig_666_1483_peg_3194 or SEED_fig_666_1483_peg_4110 or (SEED_fig_666_1483_peg_1664 and SEED_fig_666_1483_peg_4110) or (SEED_fig_666_1483_peg_174 and SEED_fig_666_1483_peg_4110).
- 0.5 O2 + 2 Ferrocytochrome c C42H53FeN8O6S2 -> H2O + 2 Ferricytochrome c in the cytosol. CYO1b, encoded by (SEED_fig_666_1483_peg_1897 and SEED_fig_666_1483_peg_1898 and SEED_fig_666_1483_peg_1900) or (SEED_fig_666_1483_peg_1897 and SEED_fig_666_1483_peg_1898 and SEED_fig_666_1483_peg_1899 and SEED_fig_666_1483_peg_1900) or (SEED_fig_666_1483_peg_593 and SEED_fig_666_1483_peg_594 and SEED_fig_666_1483_peg_595 and SEED_fig_666_1483_peg_596).
- 2 H+ [cytosol] + Ubiquinol-8 [cytosol] + 2 Ferricytochrome c [cytosol] -> Ubiquinone-8 [cytosol] + 2 H+ [periplasm] + 2 Ferrocytochrome c C42H53FeN8O6S2 [cytosol]. CYO1 KT, encoded by SEED_fig_666_1483_peg_2107 and SEED_fig_666_1483_peg_2108 and SEED_fig_666_1483_peg_2109.
- 2 H+ [cytosol] + Menaquinol 8 [cytosol] + 0.5 O2 [cytosol] -> H2O [cytosol] + Menaquinone 8 [cytosol] + 2 H+ [periplasm]. Cytochrome oxidase bd (menaquinol-8: 2 protons) (periplasm), encoded by (SEED_fig_666_1483_peg_1065 and SEED_fig_666_1483_peg_4321) or (SEED_fig_666_1483_peg_3847 and SEED_fig_666_1483_peg_3848).
- L-Lactate + Menaquinone 8 -> Menaquinol 8 + Pyruvate in the cytosol. L-Lactate dehydrogenase (menaquinone) (EC 1.1.2.3), encoded by SEED_fig_666_1483_peg_4345.
- Menaquinol 8 [cytosol] + H+ [extracellular space] + Trimethylamine N-oxide [extracellular space] -> Menaquinone 8 [cytosol] + H2O [extracellular space] + Trimethylamine [extracellular space]. Trimethylamine N-oxide reductase (menaquinol 8), encoded by SEED_fig_666_1483_peg_3338 and SEED_fig_666_1483_peg_3339.
- H+ + Menaquinone 8 + NADH -> Menaquinol 8 + NAD+ in the cytosol. NADH dehydrogenase (menaquinone-8 & 0 protons), encoded by SEED_fig_666_1483_peg_3271 or SEED_fig_666_1483_peg_3532.
- Menaquinol 8 [cytosol] + H+ [periplasm] + Trimethylamine N-oxide [periplasm] -> Menaquinone 8 [cytosol] + H2O [periplasm] + Trimethylamine [periplasm]. Trimethylamine N-oxide reductase (menaquinol 8) (periplasm), encoded by SEED_fig_666_1483_peg_3338 and SEED_fig_666_1483_peg_3339.
- H+ + Menaquinone 8 + NADPH -> Menaquinol 8 + NADP+ in the cytosol. NADPH Quinone Reductase (Menaquinone-8), encoded by SEED_fig_666_1483_peg_3532 or SEED_fig_666_1483_peg_517.
- 2-Demethylmenaquinol 8 [cytosol] + Dimethyl sulfoxide [periplasm] -> 2-Demethylmenaquinone 8 [cytosol] + Dimethyl sulfide [periplasm] + H2O [periplasm]. Dimethyl sulfoxide reductase (Demethylmenaquinol 8) (periplasm), no gene assigned.
- 2-Demethylmenaquinone 8 + H+ + NADH -> 2-Demethylmenaquinol 8 + NAD+ in the cytosol. NADH dehydrogenase (demethylmenaquinone-8 & 0 protons), encoded by SEED_fig_666_1483_peg_3271.
- 2-Demethylmenaquinol 8 [cytosol] + Tetrathionate [periplasm] -> 2-Demethylmenaquinone 8 [cytosol] + 2 H+ [periplasm] + 2 Thiosulfate [periplasm]. Tetrathionate Dehydrogenase Demethylmenaquinol 8 periplasm, no gene assigned.
- 2-Demethylmenaquinone 8 + H+ + NADPH -> 2-Demethylmenaquinol 8 + NADP+ in the cytosol. NADPH Quinone Reductase (2-Demethylmenaquinone-8), encoded by SEED_fig_666_1483_peg_517.
- 2-Demethylmenaquinol 8 [cytosol] + H+ [extracellular space] + Trimethylamine N-oxide [extracellular space] -> 2-Demethylmenaquinone 8 [cytosol] + H2O [extracellular space] + Trimethylamine [extracellular space]. Trimethylamine N-oxide reductase (demethylmenaquinol 8), encoded by SEED_fig_666_1483_peg_3338 and SEED_fig_666_1483_peg_3339.
- 2-Demethylmenaquinol 8 [cytosol] + H+ [periplasm] + Trimethylamine N-oxide [periplasm] -> 2-Demethylmenaquinone 8 [cytosol] + H2O [periplasm] + Trimethylamine [periplasm]. Trimethylamine N-oxide reductase (demethylmenaquinol 8) (periplasm), encoded by SEED_fig_666_1483_peg_3338 and SEED_fig_666_1483_peg_3339.
- Fumarate + Ubiquinol-8 -> Ubiquinone-8 + Succinate in the cytosol. Fumarate reductase, encoded by SEED_fig_666_1483_peg_1626 and SEED_fig_666_1483_peg_1627 and SEED_fig_666_1483_peg_1628 and SEED_fig_666_1483_peg_1629.
- Ubiquinone-8 + Succinate -> Fumarate + Ubiquinol-8 in the cytosol. Succinate dehydrogenase (irreversible), encoded by (SEED_fig_666_1483_peg_3597 and SEED_fig_666_1483_peg_3599 and SEED_fig_666_1483_peg_3600) or (SEED_fig_666_1483_peg_3597 and SEED_fig_666_1483_peg_3598 and SEED_fig_666_1483_peg_3599 and SEED_fig_666_1483_peg_3600).

Genes: SEED_fig_666_1483_peg_839, SEED_fig_666_1483_peg_841, SEED_fig_666_1483_peg_843, SEED_fig_666_1483_peg_844, SEED_fig_666_1483_peg_404, SEED_fig_666_1483_peg_838, SEED_fig_666_1483_peg_840, SEED_fig_666_1483_peg_842, SEED_fig_666_1483_peg_845, SEED_fig_666_1483_peg_846, SEED_fig_666_1483_peg_1897, SEED_fig_666_1483_peg_1898, SEED_fig_666_1483_peg_1900, SEED_fig_666_1483_peg_1899, SEED_fig_666_1483_peg_593, SEED_fig_666_1483_peg_594, SEED_fig_666_1483_peg_595, SEED_fig_666_1483_peg_596, SEED_fig_666_1483_peg_2107, SEED_fig_666_1483_peg_2108, SEED_fig_666_1483_peg_2109, SEED_fig_666_1483_peg_341, SEED_fig_666_1483_peg_3847, SEED_fig_666_1483_peg_3848, SEED_fig_666_1483_peg_1065, SEED_fig_666_1483_peg_4321, SEED_fig_666_1483_peg_3233, SEED_fig_666_1483_peg_3234, SEED_fig_666_1483_peg_3235, SEED_fig_666_1483_peg_3236, SEED_fig_666_1483_peg_1626, SEED_fig_666_1483_peg_1627, SEED_fig_666_1483_peg_1628, SEED_fig_666_1483_peg_1629, SEED_fig_666_1483_peg_1029, SEED_fig_666_1483_peg_1087, SEED_fig_666_1483_peg_4345, SEED_fig_666_1483_peg_3271, SEED_fig_666_1483_peg_3532, SEED_fig_666_1483_peg_1807, SEED_fig_666_1483_peg_517, SEED_fig_666_1483_peg_1836, SEED_fig_666_1483_peg_199, SEED_fig_666_1483_peg_200, SEED_fig_666_1483_peg_139, SEED_fig_666_1483_peg_138, SEED_fig_666_1483_peg_461, SEED_fig_666_1483_peg_460, SEED_fig_666_1483_peg_3597, SEED_fig_666_1483_peg_3599, SEED_fig_666_1483_peg_3600, SEED_fig_666_1483_peg_3598, SEED_fig_666_1483_peg_3338, SEED_fig_666_1483_peg_3339, SEED_fig_666_1483_peg_174, SEED_fig_666_1483_peg_2321, SEED_fig_666_1483_peg_3194, SEED_fig_666_1483_peg_4110, SEED_fig_666_1483_peg_1664